nicotine degradation I (pyridine pathway) in Megasphaera sp. MJR8396C
Subsystem of 2775506928_genes (wtscott31/megasphaera-mjr8396c-gem), a genome-scale metabolic model of Megasphaera sp. MJR8396C. It holds 6 reactions and 3 genes.

1. 2-Oxoglutaramate amidohydrolase (rxn00200_c0), EC 3.5.1.3, 3.5.1.111
   H2O + 2-Oxoglutaramate => NH3 + 2-Oxoglutarate  (cytosol)
   Genes: 2776383335

2. beta-alanine:2-oxoglutarate aminotransferase (rxn00657_c0), EC 2.6.1.19
   2-Oxoglutarate + beta-Alanine <=> L-Glutamate + 3-Oxopropanoate  (cytosol)

3. 4-Aminobutanoate:2-oxoglutarate aminotransferase (rxn01204_c0), EC 2.6.1.19
   2-Oxoglutarate + GABA <=> L-Glutamate + 4-Oxobutanoate  (cytosol)

4. Succinate-semialdehyde:NADP+ oxidoreductase (rxn00509_c0), EC 1.2.1.79
   H2O + NADP + 4-Oxobutanoate => 2 H+ + NADPH + Succinate  (cytosol)
   Genes: 2776383028 or 2776383276

5. 2-Oxosuccinamate amidohydrolase (rxn00254_c0), EC 3.5.1.3, 3.5.1.111
   H2O + 2-Oxosuccinamate => NH3 + Oxaloacetate  (cytosol)
   Genes: 2776383335

6. Monoamide of a dicarboxylic acid amidohydrolase (rxn06489_c0), EC 3.5.1.3, 3.5.1.111
   H2O + Monoamide of a dicarboxylic acid <=> NH3 + Dicarboxylate  (cytosol)
   Genes: 2776383335